Glycolysis / Gluconeogenesis in Zoogloea sp. LCSB751
Subsystem of 1965277.0 (lanl/friendlyNets), a genome-scale metabolic model of Zoogloea sp. LCSB751. It holds 17 reactions and 28 genes.
The model file names no subsystems; reactions are grouped by the subsystem or pathway that their identifiers have in BiGG, VMH, KEGG or MetaCyc, so a group may be only a fragment of its pathway.

1. D-Glyceraldehyde-3-phosphate:NAD+ oxidoreductase(phosphorylating) (rxn00781_c0), EC 1.2.1.12, 1.2.1.59
   NAD + Phosphate + Glyceraldehyde3-phosphate ⇌ 1,3-Bisphospho-D-glycerate + NADH + H+  (cytosol)
   Genes: WP_079433158.1

2. ATP:3-phospho-D-glycerate 1-phosphotransferase (rxn01100_c0), EC 2.7.2.3
   3-Phosphoglycerate + ATP ⇌ ADP + 1,3-Bisphospho-D-glycerate  (cytosol)
   Genes: WP_079433157.1

3. GTP:oxaloacetate carboxy-lyase (adding GTP;phosphoenolpyruvate-forming) (rxn00305_c0), EC 4.1.1.32
   Oxaloacetate + GTP → CO2 + GDP + Phosphoenolpyruvate  (cytosol)
   Genes: WP_079433024.1

4. 2-phospho-D-glycerate hydro-lyase (phosphoenolpyruvate-forming) (rxn00459_c0), EC 4.2.1.11
   2-Phospho-D-glycerate ⇌ H2O + Phosphoenolpyruvate  (cytosol)
   Genes: WP_079435039.1

5. beta-D-Glucose 6-phosphate ketol-isomerase (rxn02380_c0), EC 5.3.1.9
   beta-D-Glucose 6-phosphate ⇌ D-fructose-6-phosphate  (cytosol)
   Genes: WP_079435674.1 or WP_079436993.1

6. (S)-Lactate:NAD+ oxidoreductase (rxn00499_c0), EC 1.1.1.27
   NAD + L-Lactate ⇌ NADH + Pyruvate + H+  (cytosol)
   Genes: WP_254050976.1

7. ATP:pyruvate 2-O-phosphotransferase (rxn00148_c0), EC 2.7.1.40
   ATP + Pyruvate → ADP + Phosphoenolpyruvate + H+  (cytosol)
   Genes: WP_079437368.1

8. pyruvate:thiamin diphosphate acetaldehydetransferase (decarboxylating) (rxn00011_c0), EC 1.2.4.1, 2.2.1.6, 4.1.1.1
   Pyruvate + TPP + H+ → CO2 + 2-Hydroxyethyl-ThPP  (cytosol)
   Genes: ((WP_079436945.1 or WP_079433674.1) and (WP_079436944.1 or WP_079433675.1)) or WP_079436807.1

9. 2-(alpha-Hydroxyethyl)thiamine diphosphate:lipoamide (rxn02342_c0), EC 1.2.4.1
   Lipoamide + 2-Hydroxyethyl-ThPP ⇌ TPP + S-Acetyldihydrolipoamide  (cytosol)
   Genes: WP_079436807.1

10. acetyl-CoA:enzyme N6-(dihydrolipoyl)lysine S-acetyltransferase (rxn01871_c0), EC 2.3.1.12
   Acetyl-CoA + Dihydrolipoamide ⇌ CoA + S-Acetyldihydrolipoamide  (cytosol)
   Genes: WP_079435215.1 or WP_079436808.1

11. D-glyceraldehyde-3-phosphate aldose-ketose-isomerase (rxn00747_c0), EC 5.3.1.1
   Glyceraldehyde3-phosphate ⇌ Glycerone-phosphate  (cytosol)
   Genes: WP_079433700.1

12. 2-Phospho-D-glycerate 2,3-phosphomutase (rxn01106_c0), EC 5.4.2.1, 5.4.2.11, 5.4.2.12
   2-Phospho-D-glycerate ⇌ 3-Phosphoglycerate  (cytosol)
   Genes: WP_079432782.1

13. Ethanol:NAD+ oxidoreductase (rxn00543_c0), EC 1.1.1.1, 1.1.1.71
   Ethanol + NAD ⇌ NADH + H+ + Acetaldehyde  (cytosol)
   Genes: WP_216820063.1 or WP_254050931.1 or WP_079436464.1 or WP_254050927.1

14. Acetaldehyde:NAD+ oxidoreductase (rxn00506_c0), EC 1.2.1.3, 1.2.1.5
   H2O + NAD + Acetaldehyde → NADH + Acetate + 2 H+  (cytosol)
   Genes: WP_079432977.1 or WP_079434343.1 or WP_079432751.1

15. Acetate:CoA ligase (AMP-forming) (rxn00175_c0), EC 6.2.1.1
   ATP + CoA + Acetate → PPi + AMP + Acetyl-CoA + H+  (cytosol)
   Genes: WP_079436402.1

16. Acetaldehyde:NADP+ oxidoreductase (rxn00507_c0), EC 1.2.1.3, 1.2.1.4, 1.2.1.5
   H2O + NADP + Acetaldehyde ⇌ NADPH + Acetate + 2 H+  (cytosol)
   Genes: WP_079433222.1 or WP_079437430.1

17. alpha-D-Glucose 1-phosphate 1,6-phosphomutase (rxn00704_c0), EC 5.4.2.2, 5.4.2.5
   Glucose-1-phosphate ⇌ D-glucose-6-phosphate  (cytosol)
   Genes: WP_079437061.1

Genes: WP_079436807.1, WP_079437368.1, WP_079433158.1, WP_079432977.1, WP_079434343.1, WP_079432751.1, WP_079433024.1, WP_079435674.1, WP_079436993.1, WP_254050976.1, WP_079433700.1, WP_079435215.1, WP_079436808.1, WP_079433157.1, WP_079432782.1, WP_216820063.1, WP_254050931.1, WP_079436464.1, WP_254050927.1, WP_079436945.1, WP_079433674.1, WP_079436944.1, WP_079433675.1, WP_079435039.1, WP_079436402.1, WP_079437061.1, WP_079433222.1, WP_079437430.1